NAD metabolism in Erysipelotrichaceae bacterium sp 3 1 53
Subsystem of AGORA2 Erysipelotrichaceae bacterium sp 3 1 53, a genome-scale metabolic model of Erysipelotrichaceae bacterium sp 3 1 53, version 2.01. It holds 15 reactions and 14 genes.

reaction | equation | compartment | EC | gene rule | PMID
L-aspartate oxidase | L-aspartate + H2O + O2 => Hydrogen peroxide + Ammonium + Oxaloacetate | cytosol | 1.4.3.16 | 658659.3.peg.3614 | -
L-aspartate oxidase | L-aspartate + O2 => Hydrogen peroxide + H+ + Iminoaspartate | cytosol | 1.4.3.16 | 658659.3.peg.3614 | -
quinolinate synthase | Dihydroxyacetone phosphate + Iminoaspartate => 2 H2O + phosphate + quinolinate(2-) | cytosol | 4.1.99.- | 658659.3.peg.3613 | -
Nicotinate-Nucleotide Diphosphorylase (Carboxylating) | 2 H+ + 5-Phospho-alpha-D-ribose 1-diphosphate + quinolinate(2-) => CO2 + Nicotinate D-ribonucleotide + Diphosphate | cytosol | 2.4.2.19 | 658659.3.peg.3615 | -
Nicotinate-Nucleotide Adenylyltransferase | ATP + H+ + Nicotinate D-ribonucleotide => Deamino-NAD+ + Diphosphate | cytosol | 2.7.7.1, 2.7.7.18 | 658659.3.peg.1460 | -
NAD synthase (nh3) | ATP + Deamino-NAD+ + Ammonium => AMP + H+ + NAD+ + Diphosphate | cytosol | 6.3.1.5, 6.3.5.1 | 658659.3.peg.1707 or 658659.3.peg.1754 | -
NAD Synthase (Glutamine-Hydrolysing) | ATP + Deamino-NAD+ + L-glutamine + H2O => AMP + L-glutamate + H+ + NAD+ + Diphosphate | cytosol | 6.3.5.1 | 658659.3.peg.1707 or 658659.3.peg.1754 | -
Nicotinate D-Ribonucleotide Phosphohydrolase | H2O + Nicotinate D-ribonucleotide => Nicotinate D-ribonucleoside + phosphate | cytosol | 3.1.3.-, 3.1.3.5 | 658659.3.peg.1169 | -
nucleotide phosphatase | H+ + Nicotinate + alpha-D-Ribose 1-phosphate <=> Nicotinate D-ribonucleoside + phosphate | cytosol | 2.4.2.1 | (658659.3.peg.1782 and 658659.3.peg.1783) or 658659.3.peg.297 | -
L-aspartate oxidase | L-aspartate + FMN => Reduced FMN + H+ + Iminoaspartate | cytosol | 1.4.3.16 | 658659.3.peg.3614 | -
NAD Kinase | ATP + NAD+ => ADP + H+ + NADP+ | cytosol | 2.7.1.23 | 658659.3.peg.597 and 658659.3.peg.598 | -
NAD kinase (dTTP) | dTTP + NAD+ => dTDP + H+ + NADP+ | cytosol | 2.7.1.23 | 658659.3.peg.597 and 658659.3.peg.598 | -
Purine-Nucleoside Phosphorylase | phosphate + N-Ribosylnicotinamide <=> H+ + Nicotinamide + alpha-D-Ribose 1-phosphate | cytosol | 2.4.2.-, 2.4.2.1 | (658659.3.peg.1782 and 658659.3.peg.1783) or 658659.3.peg.297 | -
nicotinamidase | H2O + Nicotinamide => Nicotinate + Ammonium | cytosol | 3.5.1.19 | 658659.3.peg.2843 | -
NAPRTase | H+ + Nicotinate + 5-Phospho-alpha-D-ribose 1-diphosphate => Nicotinate D-ribonucleotide + Diphosphate | cytosol | 2.4.2.11 | 658659.3.peg.2844 | -

Genes: 658659.3.peg.3614, 658659.3.peg.597, 658659.3.peg.598, 658659.3.peg.1707, 658659.3.peg.1754, 658659.3.peg.2844, 658659.3.peg.2843, 658659.3.peg.1460, 658659.3.peg.3615, 658659.3.peg.1782, 658659.3.peg.1783, 658659.3.peg.297, 658659.3.peg.1169, 658659.3.peg.3613